A KEGG organism pathway
Organism: Entamoeba dispar (Eukaryotes > Protists > Amoebozoa > Entamoeba)
The steps and any description are KEGG's general ones. This genome's genes are matched to them by orthology.

[Reactions]
  3-Methyl-2-oxobutanoic acid <=> L-Valine. L-Valine + 2-Oxoglutarate <=> 3-Methyl-2-oxobutanoic acid + L-Glutamate (R01214, EC 2.6.1.42). Catalysed by branched-chain amino acid aminotransferase: EDI_168430.
  (S)-3-Methyl-2-oxopentanoic acid <=> L-Isoleucine. L-Isoleucine + 2-Oxoglutarate <=> (S)-3-Methyl-2-oxopentanoic acid + L-Glutamate (R02199, EC 2.6.1.42). Catalysed by branched-chain amino acid aminotransferase: EDI_168430.
  2-Oxoglutarate <=> L-Glutamate. L-Alanine + 2-Oxoglutarate <=> Pyruvate + L-Glutamate (R00258, EC 2.6.1.2). Catalysed by alanine transaminase: EDI_092730, EDI_325280.
  Links 2-Oxoglutarate + L-Phenylalanine and L-Glutamate + Phenylpyruvate. L-Phenylalanine + 2-Oxoglutarate <=> Phenylpyruvate + L-Glutamate (R00694, EC 2.6.1.1). Catalysed by aspartate aminotransferase: EDI_198870.
  Links 2-Oxoglutarate + L-Tyrosine and L-Glutamate + 3-(4-Hydroxyphenyl)pyruvate. L-Tyrosine + 2-Oxoglutarate <=> 3-(4-Hydroxyphenyl)pyruvate + L-Glutamate (R00734, EC 2.6.1.1). Catalysed by aspartate aminotransferase: EDI_198870.
  2-Oxobutanoate <=> (S)-2-Aminobutanoate. (S)-2-Aminobutanoate + 2-Oxoglutarate <=> 2-Oxobutanoate + L-Glutamate (R10991, EC 2.6.1.42). Catalysed by branched-chain amino acid aminotransferase: EDI_168430.
  Oxaloacetate <=> L-Aspartate. L-Aspartate + 2-Oxoglutarate <=> Oxaloacetate + L-Glutamate (R00355, EC 2.6.1.1). Catalysed by aspartate aminotransferase: EDI_198870.
  4-Methyl-2-oxopentanoate <=> L-Leucine. L-Leucine + 2-Oxoglutarate <=> 4-Methyl-2-oxopentanoate + L-Glutamate (R01090, EC 2.6.1.42). Catalysed by branched-chain amino acid aminotransferase: EDI_168430.
  Links 2-Oxo-5-methylthiopentanoic acid and Homomethionine. 2-Oxo-5-methylthiopentanoic acid + L-Amino acid <=> Homomethionine + 2-Oxo acid (R08622, EC 2.6.1.-). Catalysed by branched-chain amino acid aminotransferase: EDI_168430.
  Links 2-Oxo-6-methylthiohexanoic acid and Dihomomethionine. 2-Oxo-6-methylthiohexanoic acid + L-Amino acid <=> Dihomomethionine + 2-Oxo acid (R08626, EC 2.6.1.-). Catalysed by branched-chain amino acid aminotransferase: EDI_168430.

Name of this pathway: 2-Oxocarboxylic acid metabolism - Entamoeba dispar
KEGG pathway edi01210
Class: Pathway map

2-Oxocarboxylic acids, also called 2-oxo acids and alpha-keto acids, are the most elementary set of metabolites that includes pyruvate (2-oxopropanoate), 2-oxobutanoate, oxaloacetate (2-oxosuccinate) and 2-oxoglutarate. This diagram illustrates the architecture of chain extension and modification reaction modules for 2-oxocarboxylic acids. The chain extension module RM001 is a tricarboxylic pathway where acetyl-CoA derived carbon is used to extend the chain length by one. The chain modification modules RM002 (including RM032) and RM033, together with a reductive amination step (RC00006 or RC00036), generate basic and branched-chain amino acids, respectively. The modification module RM030 is used in the biosynthesis of glucosinolates, a class of plant secondary metabolites, for conversion to oxime followed by addition of thio-glucose moiety. Furthermore, the chain extension from 2-oxoadipate to 2-oxosuberate is followed by coenzyme B biosynthesis in methonogenic archaea.

[Related pathways]
  Arginine biosynthesis; Alanine, aspartate and glutamate metabolism; Glycine, serine and threonine metabolism; Cysteine and methionine metabolism; Valine, leucine and isoleucine biosynthesis; Pyruvate metabolism
